A KEGG organism pathway
Organism: Mesorhizobium sp. NBSH29
Derived from the reference map by orthology, which does not show that the pathway is active here.
Only part of this genome's gene assignments is listed here.

Reactions:
* [Dihydrolipoyllysine-residue succinyltransferase] S-glutaryldihydrolipoyllysine => Glutaryl-CoA. Glutaryl-CoA + Enzyme N6-(dihydrolipoyl)lysine <=> CoA + [Dihydrolipoyllysine-residue succinyltransferase] S-glutaryldihydrolipoyllysine (R02571, EC 2.3.1.61). Catalysed by 2-oxoglutarate dehydrogenase E2 component (dihydrolipoamide succinyltransferase): odhB (GA830_04215).

Name of this pathway: Lysine degradation - Mesorhizobium sp. NBSH29
KEGG pathway mesn00310
Class: Metabolism > Amino acid metabolism
